L_lactis_310 (DriesClose/Validation-PaRMMoSaHN): L-arginine biosynthesis II (acetyl cycle)
Organism: an organism or community that the file does not name
10 reactions and 11 genes.

1. hydrogen-carbonate:L-glutamine amido-ligase (ADP-forming, carbamate-phosphorylating) (rxn00414_c0), EC 6.3.5.5, 2.7.2.9
   H2O + 2 ATP + L-Glutamine + H2CO3 → Phosphate + 2 H+ + 2 ADP + L-Glutamate + Carbamoylphosphate  (cytosol)
   Genes: MAHDIM_07725 and MAHDIM_09030

2. Acetyl-CoA:L-glutamate N-acetyltransferase (rxn00192_c0), EC 2.3.1.1
   L-Glutamate + Acetyl-CoA → H+ + CoA + N-Acetyl-L-glutamate  (cytosol)
   Genes: MAHDIM_04740

3. ATP:N-acetyl-L-glutamate 5-phosphotransferase (rxn01917_c0), EC 2.7.2.8
   ATP + N-Acetyl-L-glutamate ⇌ ADP + n-acetylglutamyl-phosphate  (cytosol)
   Genes: MAHDIM_04750

4. N-acetyl-L-glutamate-5-semialdehyde:NADP+ 5-oxidoreductase (phosphrylating) (rxn02465_c0), EC 1.2.1.38
   Phosphate + NADP + 2-Acetamido-5-oxopentanoate ⇌ H+ + NADPH + n-acetylglutamyl-phosphate  (cytosol)
   Genes: MAHDIM_04735

5. N2-Acetyl-L-ornithine:L-glutamate N-acetyltransferase (rxn01636_c0), EC 2.3.1.35
   L-Glutamate + N-Acetylornithine → N-Acetyl-L-glutamate + Ornithine  (cytosol)
   Genes: MAHDIM_04740

6. Carbamoyl-phosphate:L-ornithine carbamoyltransferase (rxn01019_c0), EC 2.1.3.3
   Carbamoylphosphate + Ornithine → Phosphate + H+ + Citrulline  (cytosol)
   Genes: MAHDIM_04755 or MAHDIM_09605 or MAHDIM_11700

7. L-Citrulline:L-aspartate ligase (AMP-forming) (rxn01434_c0), EC 6.3.4.5
   ATP + Citrulline + L-Aspartate → PPi + 2 H+ + AMP + L-Argininosuccinate  (cytosol)
   Genes: MAHDIM_00955

8. 2-(Nomega-L-arginino)succinate arginine-lyase (fumarate-forming) (rxn00802_c0), EC 4.3.2.1
   L-Argininosuccinate ⇌ L-Arginine + Fumarate  (cytosol)
   Genes: MAHDIM_00960

9. N2-Acetyl-L-ornithine:2-oxoglutarate aminotransferase (rxn01637_c0), EC 2.6.1.11, 2.6.1.69
   2-Oxoglutarate + N-Acetylornithine ⇌ L-Glutamate + 2-Acetamido-5-oxopentanoate  (cytosol)
   Genes: MAHDIM_04745

10. rxn07456 (rxn07456_c0), EC 6.3.5.5, 2.7.2.9
   2 ATP + NH3 + H2CO3 → Phosphate + 2 H+ + 2 ADP + Carbamoylphosphate  (cytosol)
   Genes: MAHDIM_07725 and MAHDIM_09030

Genes: MAHDIM_04740, MAHDIM_07725, MAHDIM_09030, MAHDIM_00960, MAHDIM_04755, MAHDIM_09605, MAHDIM_11700, MAHDIM_00955, MAHDIM_04745, MAHDIM_04750, MAHDIM_04735